Lactobacillus manihotivorans DSM 13343 = JCM 12514 (Tjmoutinho/Lactobacillus): superpathway of chorismate metabolism
Organism: Lacticaseibacillus manihotivorans DSM 13343 = JCM 12514
3 reactions and 1 gene.
The model file names no subsystems; reactions are grouped by the subsystem or pathway that their identifiers have in BiGG, VMH, KEGG or MetaCyc, so a group may be only a fragment of its pathway.

reaction | equation | compartment | EC | gene rule | PMID
GTP 7,8-8,9-dihydrolase | H2O + GTP -> Formate + H+ + 7,8-Dihydroneopterin 3'-triphosphate | cytosol | 3.5.4.16 | 1423769_._3_._peg_._1874 | -
1,4-dihydroxy-2-naphthoate octaprenyltransferase | 1-4-Dihydroxy-2-naphthoate + Farnesylfarnesylgeraniol -> CO2 + PPi + 2-Demethylmenaquinol 8 | cytosol | 2.5.1.74 | - | -
S-adenosylmethione:2-demthylmenaquinole methyltransferase (menaquinone 8) | S-Adenosyl-L-methionine + 2-Demethylmenaquinol 8 -> S-Adenosyl-homocysteine + H+ + Menaquinol 8 | cytosol | 2.1.1.163 | - | -